LNT-DEGRADATION in an organism or community that the file does not name
Subsystem of PC (cumbof/muODE), a genome-scale metabolic model of an organism or community that the file does not name. It holds 6 reactions and 4 genes.

reaction | equation | compartment | EC | gene rule | PMID
rxn00816_c0: Lactose galactohydrolase | H2O + LACT => D-Glucose + Galactose | cytosol | 3.2.1.23 | CP102288_1_1982 or CP102288_1_2190 or CP102288_1_2621 or CP102288_1_281 | -
rxn15136_c0: Lactose galactohydrolase | H2O + beta-Lactose => beta-D-Glucose + beta D-Galactose | cytosol | 3.2.1.108 | CP102288_1_1982 or CP102288_1_2190 | -
rxn15230_c0: Lactose galactohydrolase | H2O + LACT => Galactose + ALPHA-D-GLUCOSE | cytosol | 3.2.1.23 | CP102288_1_1982 or CP102288_1_2190 or CP102288_1_2621 or CP102288_1_281 | -
rxn15582_c0: Lactose galactohydrolase | H2O + LACT => beta D-Galactose + ALPHA-D-GLUCOSE | cytosol | 3.2.1.108 | CP102288_1_1982 or CP102288_1_2190 | -
rxn15588_c0: Lactase | H2O + LACT => beta-D-Glucose + beta D-Galactose | cytosol | 3.2.1.108 | CP102288_1_1982 or CP102288_1_2190 | -
rxn35560_c0: Lactose galactohydrolase | H2O + beta-Lactose => D-Glucose + Galactose | cytosol | 3.2.1.108 | CP102288_1_1982 or CP102288_1_2190 | -

Genes: CP102288_1_1982, CP102288_1_2190, CP102288_1_2621, CP102288_1_281